# Quorum sensing - Shewanella baltica OS117
KEGG pathway sbs02024
Organism: Shewanella baltica OS117 (Prokaryotes > Bacteria > other Gammaproteobacteria > Shewanella)
Derived from the reference map by orthology, which does not show that the pathway is active here.
Only part of this genome's gene assignments is listed here.
Class: Cellular Processes > Cellular community - prokaryotes

Quorum sensing (QS) is a regulatory system that allows bacteria to share information about cell density and adjust gene expression accordingly. All QS bacteria produce and release chemical signal molecules called autoinducers (AIs) that increase in concentration as a function of cell density. The most commonly studied AIs belong to one of the following three categories: acylated homoserine lactones, also referred to as AI-1, used by Gram-negative bacteria; peptide signals, used by Gram-positive bacteria; and AI-2, used by both Gram-negative and Gram-positive bacteria. QS can be divided into at least 4 steps: production of AIs by the bacterial cell; release of AIs, either actively or passively, into the surrounding environment; recognition of AIs by specific receptors; and leading to changes in gene regulation once they exceed a threshold concentration. The processes controlled by QS include virulence, competence, conjugation, antibiotic production, motility, sporulation, and biofilm formation.

## Interactions and regulation (reference wiring, genes placed by orthology)
Key: -> activation, -| inhibition, => induced expression, =| repressed expression, --- binding, -+- dissociation, ..> indirect effect, -/- lost interaction, ... state change.
Sbal117_2013 [qseC] -> Sbal117_2012 [qseB]; Sbal117_4470 [kdpE] (phosphorylation)
Sbal117_1021 [luxS] is linked to R-THMF (relation type not given)

## Genes
Sbal117_1781: GTP cyclohydrolase II [K01497; EC 3.5.4.25]
Sbal117_0725: phospho-2-dehydro-3-deoxyheptonate aldolase [K01626; EC 2.5.1.54]
Sbal117_1315: phospho-2-dehydro-3-deoxyheptonate aldolase [K01626; EC 2.5.1.54]
Sbal117_2626: phospho-2-dehydro-3-deoxyheptonate aldolase [K01626; EC 2.5.1.54]
Sbal117_2834: anthranilate synthase component I [K01657; EC 4.1.3.27]
Sbal117_2835: glutamine amidotransferase of anthranilate synthase [K01658; EC 4.1.3.27]
Sbal117_0454: Long-chain-fatty-acid--CoA ligase [K01897; EC 6.2.1.3]
Sbal117_1055: Long-chain-fatty-acid--CoA ligase [K01897; EC 6.2.1.3]
Sbal117_1982: Long-chain-fatty-acid--CoA ligase [K01897; EC 6.2.1.3]
Sbal117_4443: Long-chain-fatty-acid--CoA ligase [K01897; EC 6.2.1.3]
Sbal117_0513: Protein translocase subunit secA [K03070; EC 7.4.2.8]
Sbal117_4494: protein-export protein SecB [K03071]
Sbal117_4339: preprotein translocase, SecE subunit [K03073]
Sbal117_1310: signal recognition particle protein [K03106; EC 3.6.5.4]
Sbal117_0270: signal recognition particle-docking protein FtsY [K03110]
Sbal117_0660: Protein hfq [K03666]
Sbal117_1021: quorum-sensing autoinducer 2 (AI-2), LuxS [K07173; EC 4.4.1.21]
Sbal117_2013: integral membrane sensor signal transduction histidine kinase [K07645; EC 2.7.13.3]
Sbal117_2012: two component transcriptional regulator, winged helix family [K07666]
Sbal117_4470: two component transcriptional regulator, winged helix family [K07667]
Sbal117_2952: protein of unknown function DUF606 [K09936]
Sbal117_0680: transcriptional regulator, Crp/Fnr family [K10914]
Sbal117_3298: riboflavin biosynthesis protein RibD [K11752; EC 3.5.4.26, 1.1.1.193]
Sbal117_2919: peptidase S8 and S53 subtilisin kexin sedolisin [K14645; EC 3.4.21.-]
Sbal117_3336: Peptidase S8/S53, subtilisin/kexin/sedolisin [K14645; EC 3.4.21.-]
Sbal117_4426: Endonuclease I [K14645; EC 3.4.21.-]
Sbal117_4162: type 1 secretion target domain protein [K20276]
